Pathway: Riboflavin metabolism - Listeria monocytogenes Lm60 (serotype 1/2a)
KEGG pathway lmom00740
Organism: Listeria monocytogenes Lm60 (serotype 1/2a) (Prokaryotes > Bacteria > Bacilli > Listeria)
Genes are placed on KEGG's reference pathway by orthology. The organism may not use every step.
Class: Metabolism > Metabolism of cofactors and vitamins

Reactions:
5-Amino-6-(5'-phospho-D-ribitylamino)uracil => 5-Amino-6-(1-D-ribitylamino)uracil. 5-Amino-6-(5'-phospho-D-ribitylamino)uracil + H2O <=> 5-Amino-6-(1-D-ribitylamino)uracil + Orthophosphate (R07280, EC 3.1.3.104). Catalysed by 5-amino-6-(5-phospho-D-ribitylamino)uracil phosphatase: IJ09_13595.
Riboflavin => FMN. ATP + Riboflavin <=> ADP + FMN (R00549, EC 2.7.1.26). Catalysed by riboflavin kinase / FMN adenylyltransferase: IJ09_03365.
FMN => FAD. ATP + FMN <=> Diphosphate + FAD (R00161, EC 2.7.7.2). Catalysed by riboflavin kinase / FMN adenylyltransferase: IJ09_03365.
FMN => Reduced FMN. Reduced FMN + NAD+ <=> FMN + NADH + H+ (R05705, EC 1.5.1.39). Catalysed by FMN reductase [NAD(P)H]: IJ09_14380.
FMN => Reduced FMN. Reduced FMN + NADP+ <=> FMN + NADPH + H+ (R05706, EC 1.5.1.38, 1.5.1.39). Catalysed by FMN reductase: IJ09_13145; FMN reductase (NADPH): IJ09_05615, IJ09_08780; FMN reductase [NAD(P)H]: IJ09_14380.
Dimethylallyl diphosphate => Dimethylallyl phosphate. Dimethylallyl diphosphate + H2O <=> Dimethylallyl phosphate + Orthophosphate (R12896, EC 3.6.1.-). Catalysed by ADP-ribose diphosphatase: IJ09_15390.
Prenol => Dimethylallyl phosphate. Prenol + ATP <=> Dimethylallyl phosphate + ADP (R12897, EC 2.7.1.-). Catalysed by hydroxyethylthiazole kinase: IJ09_08715.
